halo_metacycmodel_50 (Halo-GEM): S-adenosyl-L-methionine cycle I
Organism: an organism that the file does not name
3 reactions and 3 genes.

1. S-adenosylhomocysteine nucleosidase (ADENOSYLHOMOCYSTEINE-NUCLEOSIDASE-RXN), EC 3.2.2.9
   S-adenosyl-L-homocysteine + H2O => adenine + S-ribosyl-L-homocysteine  (system)
   Genes: g3916

2. S-ribosylhomocysteine lyase (RIBOSYLHOMOCYSTEINASE-RXN), EC 4.4.1.21
   S-ribosyl-L-homocysteine => autoinducer 2 + L-homocysteine  (system)
   Genes: g1036

3. cobalamin-independent homocysteine transmethylase;cobalamin-independent methionine synthase;5-methyltetrahydropteroyltriglutamate:homocysteine S-methyltransferase;homocysteine methyltransferase (HOMOCYSMET-RXN), EC 2.1.1.14
   5-methyltetrahydropteroyl tri-L-glutamate + L-homocysteine <=> tetrahydropteroyl tri-L-glutamate + L-methionine  (system)
   Genes: g1203